1121115.15 (emmamglass/ProbioticsAndWomensHealth): Glycolysis / Gluconeogenesis
Organism: Blautia wexlerae DSM 19850
28 reactions and 51 genes.
The model file names no subsystems; reactions are grouped by the subsystem or pathway that their identifiers have in BiGG, VMH, KEGG or MetaCyc, so a group may be only a fragment of its pathway.
The model names genes by KEGG entries, such as dsd:GD606_04755. These are probably homologs, not this organism's own genes.

1. 3-PGK (rxn38257_c), EC 2.7.2.3
   3-Phosphoglycerate + ATP <=> 1,3-Bisphospho-D-glycerate + ADP  (cytosol)
   Genes: dsd:GD606_04755 or rum:CK1_33940

2. 3-phosphoglyceraldehyde dehydrogenase (rxn38113_c), EC 1.2.1.12, 1.2.1.59
   NAD + Phosphate + Glyceraldehyde3-phosphate <=> NADH + H+ + 1,3-Bisphospho-D-glycerate  (cytosol)
   Genes: rum:CK1_33930

3. Phosphoglucomutase (rxn33867_c), EC 5.4.2.2, 5.4.2.5
   Glucose-1-phosphate <=> D-glucose-6-phosphate  (cytosol)
   Genes: rto:RTO_29940 or salx:SALLE_v1c03860

4. Glucose-6-Phosphate Isomerase (rxn34220_c), EC 5.1.3.15, 5.3.1.9
   D-glucose-6-phosphate <=> beta-D-Glucose 6-phosphate  (cytosol)
   Genes: vei:Veis_4222 or blab:EYS05_16210

5. Glucokinase (rxn33404_c), EC 2.7.1.1, 2.7.1.2
   beta-D-Glucose + ATP <=> beta-D-Glucose 6-phosphate + ADP + H+  (cytosol)
   Genes: rdp:RD2015_3675 or aqt:FN924_15425 or bct:GEM_2566 or bpw:WESB_1395 or blab:EYS05_10340 or myl:C3E77_01360 or tep:TepRe1_2104 or ptx:ABW99_20025 or rge:RGE_02550

6. Glucose-6-Phosphate Isomerase (rxn33486_c), EC 5.3.1.9
   beta-D-Glucose 6-phosphate <=> D-fructose-6-phosphate  (cytosol)
   Genes: vei:Veis_4222 or blab:EYS05_16210

7. Salicin 6-phosphate glucohydrolase (rxn03482_c), EC 3.2.1.86
   Salicin-6P + H2O <=> Saligenin + beta-D-Glucose 6-phosphate  (cytosol)
   Genes: ere:EUBREC_3687 or rgn:RGna_07790

8. Arbutin 6-phosphate glucohydrolase (rxn03481_c), EC 3.2.1.86
   Arbutin-6P + H2O <=> Quinol + beta-D-Glucose 6-phosphate  (cytosol)
   Genes: ere:EUBREC_3687 or rgn:RGna_07790

9. Aldose 1-epimerase (rxn34185_c), EC 5.1.3.3
   D-Glucose <=> beta-D-Glucose  (cytosol)
   Genes: blab:EYS05_16890 or synp:Syn7502_02178

10. ALCOHOL-DEHYDROG-RXN (rxn38034_c), EC 1.1.1.1, 1.1.1.71
   Ethanol + NAD <=> NADH + H+ + Acetaldehyde  (cytosol)
   Genes: rto:RTO_14110 or blab:EYS05_02125 or rob:CK5_15330 or bfr:BF1290

11. Aldehyde Dehydrogenase, Putative (Aldh) (rxn31362_c), EC 1.2.1.3, 1.2.1.5
   H2O + NAD + Acetaldehyde <=> NADH + Acetate + 2 H+  (cytosol)
   Genes: blab:EYS05_02130

12. 2-Phospho-D-glycerate 2,3-phosphomutase (rxn35234_c), EC 5.4.2.1, 5.4.2.11, 5.4.2.12
   3-Phosphoglycerate <=> 2-Phospho-D-glycerate  (cytosol)
   Genes: rum:CK1_34020 or aym:YM304_24670

13. 14-3-2-protein (rxn37953_c), EC 4.2.1.11
   2-Phospho-D-glycerate <=> H2O + Phosphoenolpyruvate  (cytosol)
   Genes: rob:CK5_16130 or blab:EYS05_17135

14. ATP:pyruvate 2-O-phosphotransferase (rxn35242_c), EC 2.7.1.40
   ADP + Phosphoenolpyruvate + H+ <=> ATP + Pyruvate  (cytosol)
   Genes: csci:HDCHBGLK_01414

15. pyruvate dehydrogenase E1 component alpha subunit (rxn31361_c), EC 1.2.4.1, 2.2.1.6, 4.1.1.1
   Pyruvate + TPP + H+ => CO2 + 2-Hydroxyethyl-ThPP  (cytosol)
   Genes: rum:CK1_22040 or rum:CK1_30980 or rum:CK1_22030 or rob:CK5_23580 or rum:CK1_13040

16. pyruvate synthase (rxn35453_c), EC 1.2.7.-, 1.2.7.1
   CoA + Pyruvate + 2 Oxidizedferredoxin <=> CO2 + Acetyl-CoA + H+ + 2 Reducedferredoxin  (cytosol)
   Genes: rum:CK1_05800

17. (S)-Lactate:NAD+ oxidoreductase (rxn34240_c), EC 1.1.1.27
   L-Lactate + NAD <=> NADH + Pyruvate + H+  (cytosol)
   Genes: byl:A4V09_16730

18. ATP:oxaloacetate carboxy-lyase (transphosphorylating) (rxn35519_c), EC 4.1.1.49
   ATP + Oxaloacetate <=> ADP + CO2 + Phosphoenolpyruvate  (cytosol)
   Genes: rum:CK1_21490

19. Gtp:Oxaloacetate Carboxy-Lyase (Adding Gtp;Phosphoenolpyruvate-Forming) (rxn00305_c), EC 4.1.1.32
   Oxaloacetate + GTP <=> CO2 + GDP + Phosphoenolpyruvate  (cytosol)
   Genes: tbz:BK011_03200

20. Alpha-D-Glucose-1-Phosphate Phosphohydrolase (rxn15095_c), EC 3.1.3.10
   H2O + Glucose-1-phosphate => Phosphate + ALPHA-D-GLUCOSE  (cytosol)
   Genes: cdrk:B9W14_18735

21. ATP:alpha-D-glucose 6-phosphotransferase (rxn38359_c), EC 2.7.1.1, 2.7.1.2
   ATP + ALPHA-D-GLUCOSE <=> ADP + 6-O-phosphonato-alpha-D-glucopyranose + H+  (cytosol)
   Genes: rdp:RD2015_3675 or aqt:FN924_15425 or bct:GEM_2566 or bpw:WESB_1395 or blab:EYS05_10340 or myl:C3E77_01360 or tep:TepRe1_2104 or ptx:ABW99_20025 or rge:RGE_02550

22. RXN-6182 (rxn38399_c), EC 5.3.1.9
   6-O-phosphonato-alpha-D-glucopyranose <=> 6-O-phosphonato-beta-D-fructofuranose  (cytosol)
   Genes: vei:Veis_4222 or blab:EYS05_16210

23. 6-phosphofructokinase (rxn38004_c), EC 2.7.1.11
   ATP + 6-O-phosphonato-beta-D-fructofuranose <=> 1,6-di-O-phosphonato-beta-D-fructofuranose + ADP + H+  (cytosol)
   Genes: rob:CK5_35030 or rob:CK5_02560 or byl:A4V09_03215 or rob:CK5_22030 or cct:CC1_13210

24. 1,6-Diphosphofructose aldolase (rxn38097_c), EC 4.1.2.13
   1,6-di-O-phosphonato-beta-D-fructofuranose <=> Glycerone-phosphate + Glyceraldehyde3-phosphate  (cytosol)
   Genes: cct:CC1_13320 or rob:CK5_21960

25. Triosephosphate Isomerase (rxn33035_c), EC 5.3.1.1
   Glyceraldehyde3-phosphate <=> Glycerone-phosphate  (cytosol)
   Genes: rum:CK1_33950 or bhan:CGC63_04495

26. D-fructose 1,6-diphosphatase (rxn30665_c), EC 3.1.3.11
   H2O + 1,6-di-O-phosphonato-beta-D-fructofuranose <=> Phosphate + 6-O-phosphonato-beta-D-fructofuranose  (cytosol)
   Genes: blab:EYS05_12075

27. Protein-N(pai)-phosphohistidine:sugar N(pai)-phosphotransferase (rxn15363_c), EC 2.7.1.69
   Protein N-pros-phosphohistidine + ALPHA-D-GLUCOSE <=> Protein histidine + 6-O-phosphonato-alpha-D-glucopyranose  (cytosol)
   Genes: rum:CK1_21550

28. Itp:Oxaloacetate Carboxy-Lyase (Adding Itp; Phosphoenolpyruvate-Forming) (rxn00519_c), EC 4.1.1.32
   Oxaloacetate + ITP => CO2 + Phosphoenolpyruvate + IDP  (cytosol)
   Genes: tbz:BK011_03200

Genes: rdp:RD2015_3675, aqt:FN924_15425, bct:GEM_2566, bpw:WESB_1395, blab:EYS05_10340, myl:C3E77_01360, tep:TepRe1_2104, ptx:ABW99_20025, rge:RGE_02550, dsd:GD606_04755, rum:CK1_33940, vei:Veis_4222, blab:EYS05_16210, rum:CK1_22040, rum:CK1_30980, rum:CK1_22030, rob:CK5_23580, rum:CK1_13040, rob:CK5_35030, rob:CK5_02560, byl:A4V09_03215, rob:CK5_22030, cct:CC1_13210, blab:EYS05_02130, rum:CK1_05800, rto:RTO_29940, salx:SALLE_v1c03860, rum:CK1_33950, bhan:CGC63_04495, blab:EYS05_16890, synp:Syn7502_02178, cct:CC1_13320, rob:CK5_21960, rto:RTO_14110, blab:EYS05_02125, rob:CK5_15330, bfr:BF1290, rum:CK1_33930, rum:CK1_21550, rum:CK1_34020, aym:YM304_24670, byl:A4V09_16730, rob:CK5_16130, blab:EYS05_17135, csci:HDCHBGLK_01414, ere:EUBREC_3687, rgn:RGna_07790, rum:CK1_21490, cdrk:B9W14_18735, blab:EYS05_12075, tbz:BK011_03200